Aminosugar metabolism in Streptococcus agalactiae BSU454
Subsystem of AGORA2 Streptococcus agalactiae BSU454, a genome-scale metabolic model of Streptococcus agalactiae BSU454, version 2.01. It holds 18 reactions and 24 genes.

1. Hexosaminidase, EC 3.2.1.52
   N,N-diacetylchitobiose + H2O <-> 2 N-acetyl-D-glucosamine  (cytosol)
   Genes: SAG0093_RS111955
   MetaNetX MNXR5635

2. N-Acetylglucosamine Kinase, EC 2.7.1.59
   N-acetyl-D-glucosamine + ATP -> N-acetyl-D-glucosamine 6-phosphate(2-) + ADP + H+  (cytosol)
   Rhea 17420; KEGG R01201; MetaNetX MNXR95249

3. N-Acetylglucosamine-6-Phosphate Deacetylase, EC 3.5.1.25
   N-acetyl-D-glucosamine 6-phosphate(2-) + H2O -> Acetate + D-Glucosamine 6-phosphate  (cytosol)
   Genes: nagA or SAG0093_RS117330
   Rhea 22939; KEGG R02059; MetaNetX MNXR95528

4. Glucosamine-6-Phosphate Deaminase, EC 3.5.99.6
   D-Glucosamine 6-phosphate + H2O -> D-Fructose 6-phosphate + Ammonium  (cytosol)
   Genes: WP_001263956.1 or SAG0093_RS112410
   Rhea 12175; KEGG R00765; MetaNetX MNXR99905

5. Glutamine-Fructose-6-Phosphate Transaminase, EC 2.6.1.16
   D-Fructose 6-phosphate + L-glutamine -> D-Glucosamine 6-phosphate + L-glutamate  (cytosol)
   Genes: 1105278.3.1660.peg
   MetaNetX MNXR100107

6. N-acetylmannosamine 6-phosphate epimerase, EC 5.1.3.9
   N-acetyl-D-mannosamine 6-phosphate(2-) <-> N-acetyl-D-glucosamine 6-phosphate(2-)  (cytosol)
   Genes: SAG0093_RS113760 or QOR44_RS00335
   MetaNetX MNXR81674

7. UDPglucosamine 4-epimerase
   UDP-glucosamine <-> UDP-galactosamine  (cytosol)
   Genes: SAG0093_RS119285 or SAG0093_RS116405

8. UDP-N-Acetylglucosamine Diphosphorylase, EC 2.7.7.23
   N-Acetyl-D-glucosamine 1-phosphate + H+ + UTP -> Diphosphate + UDP-N-acetyl-alpha-D-glucosamine(2-)  (cytosol)
   Genes: 1105278.3.1309_5_4.peg
   MetaNetX MNXR105033

9. UDP-N-acetylglucosamine 2-epimerase, EC 5.1.3.14
   UDP-N-acetyl-alpha-D-glucosamine(2-) <-> UDP-N-acetyl-D-mannosamine  (cytosol)
   Genes: WP_000717635.1 or SAG0093_RS114420
   MetaNetX MNXR55976

10. beta-1,4-N-acetylmannosaminyltransferase, EC 2.4.1.187
   UDP-N-acetyl-D-mannosamine + Undecaprenyl diphospho N-acetyl-glucosamine <-> N-Acetyl-beta-D-mannosaminyl-1,4-N-acetyl-D- glucosaminyldiphosphoundecaprenol + H+ + UDP  (cytosol)
   MetaNetX MNXR71097

11. UDP-N-acetyl-D-glucosamine 2-epimerase (Hydrolysis), EC 3.2.1.183, 5.1.3.14, 5.1.3.7
   H2O + UDP-N-acetyl-alpha-D-glucosamine(2-) <-> N-acetyl-D-mannosamine + H+ + UDP  (cytosol)
   Genes: SAG0093_RS114420 or WP_000717635.1
   KEGG R00414; MetaNetX MNXR105025

12. N-acetylneuraminate synthase, EC 2.5.1.56, 4.1.3.19
   N-acetyl-D-mannosamine + H2O + Phosphoenolpyruvate -> N-acetylneuraminate + phosphate  (cytosol)
   Genes: (SAG0093_RS114415 or WP_000262516.1) or WP_024051850.1
   MetaNetX MNXR26433

13. N-Acetylneuraminate lyase, EC 4.1.3.3
   N-acetylneuraminate -> N-acetyl-D-mannosamine + Pyruvate  (cytosol)
   Genes: (SAG0093_RS113730 or WP_000654092.1) or (WP_000654092.1 or SAG0093_RS113730)
   Rhea 23299; KEGG R01811; MetaNetX MNXR95296

14. N-Acetyl-D-Mannosamine Kinase, EC 2.7.1.60
   N-acetyl-D-mannosamine + ATP -> N-acetyl-D-mannosamine 6-phosphate(2-) + ADP + H+  (cytosol)
   Genes: SAG0093_RS113725
   Rhea 25256; KEGG R02705; MetaNetX MNXR95805

15. N-Acetylneuraminate 9-Phosphate Pyruvate-Lyase (Pyruvate-Phosphorylating), EC 2.5.1.57
   N-acetyl-D-mannosamine 6-phosphate(2-) + H2O + Phosphoenolpyruvate -> N-Acetylneuraminate 9-phosphate + phosphate  (cytosol)
   Genes: WP_024051850.1
   MetaNetX MNXR95288

16. CMP Sialic Acid Synthase, EC 2.7.7.43
   N-acetylneuraminate + CTP -> CMP-N-acetyl-beta-neuraminate(2-) + Diphosphate  (cytosol)
   Genes: SAG0093_RS114430
   MetaNetX MNXR68555

17. UDP-N-Acetylglucosamine 4-Epimerase, EC 5.1.3.7
   UDP-N-acetyl-alpha-D-glucosamine(2-) <-> UDP-N-acetyl-D-galactosamine(2-)  (cytosol)
   Genes: SAG0093_RS119285 or SAG0093_RS116405
   MetaNetX MNXR55978

18. UDP-N-acetylglucosamine 1-carboxyvinyltransferase (EC 2.5.1.7)
   Phosphoenolpyruvate + UDP-N-acetyl-alpha-D-glucosamine(2-) <-> phosphate + UDP-N-acetyl-3-O-(1-carboxyvinyl)-D-glucosamine  (cytosol)
   Genes: SAG0093_RS112810 or WP_001226242.1 or murA or SAG0093_RS112610
   MetaNetX MNXR55980